One subsystem of Gut microbiome atlas model msp_1126, a genome-scale metabolic model of Prevotella corporis (metagenomic species pangenome msp_1126): 13 reactions.
The model file names no subsystems; reactions are grouped by the subsystem or pathway that their identifiers have in BiGG, VMH, KEGG or MetaCyc, so a group may be only a fragment of its pathway.

reaction | equation | compartment | EC | gene rule | PMID
L-Arginine carboxy-lyase | L-Arginine + H+ => CO2 + Agmatine | cytosol | 4.1.1.19 | - | -
Agmatine iminohydrolase | H2O + Agmatine => NH3 + N-Carbamoylputrescine | cytosol | 3.5.3.12 | - | -
N-Carbamoylputrescine amidohydrolase | H2O + 2 H+ + N-Carbamoylputrescine => CO2 + NH3 + Putrescine | cytosol | 3.5.1.53 | - | -
putrescine:2-oxoglutarate aminotransferase | 2-Oxoglutarate + Putrescine <=> L-Glutamate + 4-Aminobutanal | cytosol | 2.6.1.29, 2.6.1.82 | - | -
4-Aminobutyraldehyde:NAD+ oxidoreductase | H2O + NADP + 4-Aminobutanal => NADPH + 2 H+ + GABA | cytosol | 1.2.1.3 | - | -
alpha-Aminobutyryl histidine hydrolase | H2O + Homocarnosine <=> L-Histidine + GABA | cytosol | 3.4.13.3 | - | -
4-aminobutanal:NAD+ 1-oxidoreductase | H2O + NAD + 4-Aminobutanal => NADH + 2 H+ + GABA | cytosol | 1.2.1.19, 1.2.1.3 | - | -
L-Proline:NAD+ 5-oxidoreductase | NAD + L-Proline <=> NADH + H+ + 1-Pyrroline-5-carboxylate | cytosol | 1.5.1.2 | - | -
L-Proline:NADP+ 5-oxidoreductase | NADP + L-Proline <=> NADPH + H+ + 1-Pyrroline-5-carboxylate | cytosol | 1.5.1.2 | - | -
trans-4-Hydroxy-L-proline:NAD+ 5-oxidoreductase | NAD + trans-4-Hydroxy-L-proline <=> NADH + H+ + 3-Hydroxy-L-1-pyrroline-5-carboxylate | cytosol | 1.5.1.2, 1.5.1.12 | - | -
trans-4-Hydroxy-L-proline:NADP+ 5-oxidoreductase | NADP + trans-4-Hydroxy-L-proline <=> NADPH + H+ + 3-Hydroxy-L-1-pyrroline-5-carboxylate | cytosol | 1.5.1.2, 1.5.1.12 | - | -
N4-Acetylaminobutanal:NAD+ oxidoreductase | H2O + NAD + N4-Acetylaminobutanal => NADH + 2 H+ + 4-Acetamidobutanoate | cytosol | 1.2.1.3 | - | -
L-arginine:pyruvate aminotransferase | Pyruvate + L-Arginine <=> L-Alanine + 2-Oxo-5-guanidinopentanoate | cytosol | 2.6.1.84 | - | -

Subsystem: Arginine and proline metabolism